Path2Models BMID000000140445: Peptidoglycan biosynthesis
Organism: Puniceispirillum marinum (strain IMCC1322)
14 reactions and 30 genes.
The model assigns no subsystems; reactions are grouped by the KEGG pathway of their KEGG reaction, so a group may be only a fragment of its pathway. Arrows are two-way because the pipeline did not curate directions.

1. UDP-N-acetylmuramoyl-L-alanyl-D-glutamyl-meso-2,6-diaminoheptanedioate:D-alanyl-D-alanine ligase(ADP-forming) (MNXR5251_i), EC 6.3.2.10, 6.3.2.15
   H(+) + UDP-N-acetylmuramoyl-L-alanyl-D-glutamyl-6-carboxy-L-lysyl-D-alanyl-D-alanine + ADP + phosphate <=> UDP-N-acetylmuramoyl-L-alanyl-D-gamma-glutamyl-meso-2,6-diaminoheptanedioate(4-) + ATP + D-alanyl-D-alanine  (intracellular)
   Genes: SAR116_2338 or MetaCyc_GI1I_2368_MONOMER
   KEGG R04617

2. D-alanine:D-alanine ligase (ADP-forming) (MNXR614_i), EC 6.3.2.4
   H(+) + D-alanyl-D-alanine + ADP + phosphate <=> 2 D-alanine zwitterion + ATP  (intracellular)
   Genes: SAR116_1216 or SAR116_2331 or MetaCyc_GI1I_1232_MONOMER or MetaCyc_GI1I_2359_MONOMER or MetaCyc_GI1I_2360_MONOMER or MetaCyc_GI1I_2361_MONOMER
   KEGG R01150

3. UDP-N-acetylmuramoyl-L-alanyl-D-glutamyl-L-lysine:alanyl-D-alanine ligase (ADP-forming) (MNXR56012_i), EC 6.3.2.10
   H(+) + ADP + UDP-N-acetyl-alpha-D-muramoyl-L-alanyl-gamma-D-glutamyl-L-lysyl-D-alanyl-D-alanine + phosphate <=> ATP + D-alanyl-D-alanine + UDP-N-acetylmuramoyl-L-alanyl-D-gamma-glutamyl-L-lysine(3-)  (intracellular)
   Genes: SAR116_2338
   KEGG R04573

4. UDP-N-acetylmuramoyl-L-alanyl-D-glutamate:(L)-meso-2,6-diaminoheptanedioate gamma-ligase (ADP-forming) (MNXR5186_i), EC 6.3.2.13
   H(+) + UDP-N-acetylmuramoyl-L-alanyl-D-gamma-glutamyl-meso-2,6-diaminoheptanedioate(4-) + ADP + phosphate <=> ATP + meso-2,6-diaminopimelic acid dizwitterion + UDP-N-acetylmuramoyl-L-alanyl-D-glutamate(4-)  (intracellular)
   Genes: SAR116_2339 or MetaCyc_GI1I_2369_MONOMER
   KEGG R02788

5. UDP-N-acetylmuramoyl-L-alanine:D-glutamate ligase(ADP-forming) (MNXR5205_i), EC 6.3.2.9
   H(+) + ADP + phosphate + UDP-N-acetylmuramoyl-L-alanyl-D-glutamate(4-) <=> UDP-N-acetylmuramoyl-L-alaninate(3-) + ATP + D-glutamate  (intracellular)
   Genes: SAR116_2336 or MetaCyc_GI1I_2365_MONOMER or MetaCyc_GI1I_2366_MONOMER
   KEGG R02783

6. UDP-N-acetylmuramate:L-alanine ligase (ADP-forming) (MNXR55986_i), EC 6.3.2.8
   H(+) + UDP-N-acetylmuramoyl-L-alaninate(3-) + ADP + phosphate <=> ATP + L-alanine zwitterion + UDP-N-acetyl-alpha-D-muramate  (intracellular)
   Genes: SAR116_2333 or MetaCyc_GI1I_1929_MONOMER or MetaCyc_GI1I_2363_MONOMER
   KEGG R03193

7. UDP-N-acetylmuramate:NADP+ oxidoreductase (MNXR56251_i), EC 1.1.1.158
   H(+) + NADH(2-) + UDP-N-acetyl-3-O-(1-carboxylatovinyl)-alpha-D-glucosamine <=> UDP-N-acetyl-alpha-D-muramate + NAD(+)  (intracellular)
   Genes: SAR116_2332
   KEGG R03191

8. UDP-N-acetylmuramate:NADP+ oxidoreductase (MNXR55988_i), EC 1.1.1.158
   H(+) + UDP-N-acetyl-3-O-(1-carboxylatovinyl)-alpha-D-glucosamine + NADPH <=> NADP(+) + UDP-N-acetyl-alpha-D-muramate  (intracellular)
   Genes: SAR116_2332 or MetaCyc_GI1I_2362_MONOMER
   KEGG R03192

9. undecaprenyl-diphosphate phosphohydrolase (MNXR56541_i), EC 3.6.1.27
   H2O + Undecaprenyl diphosphate <=> H(+) + ditrans,octacis-undecaprenyl phosphate + phosphate  (intracellular)
   Genes: SAR116_1242 or MetaCyc_GI1I_689_MONOMER or MetaCyc_GI1I_1257_MONOMER or MetaCyc_GI1I_2098_MONOMER
   KEGG R05627

10. UDPMurAc(oyl-L-Ala-D-gamma-Glu-L-Lys-D-Ala-D-Ala):undecaprenyl-phosphate phospho-N-acetylmuramoyl-pentapeptide-transferase (MNXR59903_i), EC 2.7.8.13
   undecaprenyldiphosphonato-N-acetylmuramoyl-L-alanyl-D-gamma-glutamyl-L-lysyl-D-alanyl-D-alanine + UMP(2-) <=> UDP-N-acetyl-alpha-D-muramoyl-L-alanyl-gamma-D-glutamyl-L-lysyl-D-alanyl-D-alanine + ditrans,octacis-undecaprenyl phosphate  (intracellular)
   Genes: SAR116_2337
   KEGG R05629

11. UDP-N-acetylmuramoyl-L-alanyl-gamma-D-glutamyl-meso-2,6-diaminopimeloyl-D-alanyl-D-alanine:undecaprenyl-phosphate phospho-N-acetylmuramoyl-pentapeptide-transferase (MNXR36199_i), EC 2.7.8.13
   UDP-N-acetylmuramoyl-L-alanyl-D-glutamyl-6-carboxy-L-lysyl-D-alanyl-D-alanine + ditrans,octacis-undecaprenyl phosphate <=> N-acetylmuramoyl-L-alanyl-D-glutamyl-meso-2,6-diaminopimelyl-D-alanyl-D-alanine-diphosphoundecaprenol + UMP(2-)  (intracellular)
   Genes: SAR116_2337 or MetaCyc_GI1I_762_MONOMER or MetaCyc_GI1I_2367_MONOMER
   KEGG R05630

12. UDP-N-acetyl-D-glucosamine:undecaprenyl-diphospho-N-acetylmuramoyl-L-alanyl-gamma-D-glutamyl-meso-2,6-diaminopimeloyl-D-alanyl-D-alanine 4-beta-N-acetylglucosaminlytransferase (MNXR55985_i), EC 2.4.1.227
   H(+) + N-acetylmuramoyl-L-alanyl-D-glutamyl-meso-2,6-diaminopimelyl-D-alanyl-D-alanine-diphosphoundecaprenyl-N-acetylglucosamine + UDP <=> N-acetylmuramoyl-L-alanyl-D-glutamyl-meso-2,6-diaminopimelyl-D-alanyl-D-alanine-diphosphoundecaprenol + UDP-N-acetyl-alpha-D-glucosamine(2-)  (intracellular)
   Genes: SAR116_2334 or MetaCyc_GI1I_2383_MONOMER or MetaCyc_GI1I_2364_MONOMER
   KEGG R05032, R06174

13. Phosphoenolpyruvate:UDP-N-acetyl-D-glucosamine 1-carboxyvinyl-transferase (MNXR55980_i), EC 2.5.1.7
   UDP-N-acetyl-alpha-D-glucosamine(2-) + phosphoenolpyruvate <=> UDP-N-acetyl-3-O-(1-carboxylatovinyl)-alpha-D-glucosamine + phosphate  (intracellular)
   Genes: SAR116_1321 or MetaCyc_GI1I_1340_MONOMER
   KEGG R00660

14. UDP-N-acetyl-D-glucosamine:N-acetyl-alpha-D-muramyl(oyl-L-Ala-gamma-D-Glu-L-Lys-D-Ala-D-Ala)-diphosphoundecaprenol 4-beta-N-acetylglucosaminlytransferase (MNXR55984_i), EC 2.4.1.227
   H(+) + undecaprenyldiphosphonato-N-acetyl-(N-acetylglucosaminyl)muramoyl-L-alanyl-gamma-D-glutamyl-L-lysyl-D-alanyl-D-alanine + UDP <=> undecaprenyldiphosphonato-N-acetylmuramoyl-L-alanyl-D-gamma-glutamyl-L-lysyl-D-alanyl-D-alanine + UDP-N-acetyl-alpha-D-glucosamine(2-)  (intracellular)
   Genes: SAR116_2334 or MetaCyc_GI1I_2383_MONOMER or MetaCyc_GI1I_2364_MONOMER
   KEGG R05662, R06173